Glutathione metabolism in Streptococcus agalactiae ILRI005
Subsystem of AGORA2 Streptococcus agalactiae ILRI005, a genome-scale metabolic model of Streptococcus agalactiae ILRI005, version 2.01. It holds 5 reactions and 8 genes.

1. Alanyl Aminopeptidase (Cys-Gly) (AMPTASECG), EC 3.4.11.1, 3.4.11.2, 3.4.11.23, 3.4.13.-, 3.4.13.18
   L-cysteinylglycine + Water => L-cysteine + Glycine  (cytosol)
   Genes: (MSA_RS04830 or WP_016480686.1) or (WP_016481167.1 or MSA_RS08835) or MSA_RS01165

2. Gamma-Glutamylcysteine Synthetase (GLUCYS), EC 6.3.2.2
   ATP + L-cysteine + L-glutamate => ADP + gamma-L-Glutamyl-L-cysteine + proton + hydrogenphosphate  (cytosol)
   Genes: MSA_RS09470

3. Glutathione Synthetase (GTHS), EC 6.3.2.3
   ATP + gamma-L-Glutamyl-L-cysteine + Glycine => ADP + Reduced glutathione + proton + hydrogenphosphate  (cytosol)
   Genes: MSA_RS09470

4. glutathione disulfide reductase (GTHRD), EC 1.8.1.7
   2 Reduced glutathione + Nicotinamide adenine dinucleotide phosphate <=> Oxidized glutathione + proton + Nicotinamide adenine dinucleotide phosphate - reduced  (cytosol)
   Genes: MSA_RS07270

5. trypanothione:hydroperoxide oxidoreductase (TPTHOR)
   N1,N8-Bis(glutathionyl)spermidine + Hydroperoxide <=> Water + ROH + Trypanothione disulfide  (cytosol)
   Genes: ahpC